Model Exported from COBRA Toolbox (emilpaulitz/PCM): Aminoacyl-tRNA biosynthesis
Organism: an organism or community that the file does not name
21 reactions and 15 genes.

1. L-alanine:tRNA(Ala) ligase (AMP-forming) (R03038), EC 6.1.1.7
   Adenosine 5-triphosphate + L-Alanine + tRNA(Ala) → Diphosphate, Pyrophosphate + Adenosine 5-monophosphate + L-Alanyl-tRNA  (chloroplast)
   Genes: At5g22800
   KEGG R03038; MetaNetX MNXR147980
   Note: Imported from aragem model, gpr from Uniprot

2. L-Cysteine:tRNA(Cys) ligase (AMP-forming) (R03650), EC 6.1.1.16
   Adenosine 5-triphosphate + Cysteine + tRNA(Cys) ⇌ Diphosphate, Pyrophosphate + Adenosine 5-monophosphate + L-Cysteinyl-tRNA(Cys)  (chloroplast)
   Genes: At2g31170
   KEGG R03650; MetaNetX MNXR153295

3. L-Methionine:tRNAMet ligase (AMP-forming) (R03659), EC 6.1.1.10
   Adenosine 5-triphosphate + L-Methionine + tRNA(Met) ⇌ Diphosphate, Pyrophosphate + Adenosine 5-monophosphate + L-Methionyl-tRNA  (chloroplast)
   Genes: At3g55400
   KEGG R03659; MetaNetX MNXR145598

4. L-Isoleucine:tRNA(Ile) ligase (AMP-forming) (R03656), EC 6.1.1.5
   Adenosine 5-triphosphate + L-Isoleucine + tRNA(Ile) ⇌ Diphosphate, Pyrophosphate + Adenosine 5-monophosphate + L-Isoleucyl-tRNA(Ile)  (chloroplast)
   Genes: At5g49030
   KEGG R03656; MetaNetX MNXR145293

5. L-Valine:tRNAVal ligase (AMP-forming) (R03665), EC 6.1.1.9
   Adenosine 5-triphosphate + L-Valine + tRNA(Val) ⇌ Diphosphate, Pyrophosphate + Adenosine 5-monophosphate + L-Valyl-tRNA(Val)  (chloroplast)
   Genes: At5g16715
   KEGG R03665; MetaNetX MNXR146737

6. L-Tryptophan -tRNA(Trp) ligase (AMP-forming) (R03664), EC 6.1.1.2
   Adenosine 5-triphosphate + L-Tryptophan + tRNA(Trp) ⇌ Diphosphate, Pyrophosphate + Adenosine 5-monophosphate + L-Tryptophanyl-tRNA(Trp)  (chloroplast)
   Genes: At2g25840
   KEGG R03664; MetaNetX MNXR146602

7. L-glutamine:tRNA(Gln) ligase (AMP-forming) (R03652), EC 6.1.1.18
   Adenosine 5-triphosphate + Glutamine + tRNA(Gln) ⇌ Diphosphate, Pyrophosphate + Adenosine 5-monophosphate + Glutaminyl-tRNA  (chloroplast)
   KEGG R03652; MetaNetX MNXR145061

8. L-histidine:tRNA(His) ligase (AMP-forming) (R03655), EC 6.1.1.21
   Adenosine 5-triphosphate + L-Histidine + tRNA(His) ⇌ Diphosphate, Pyrophosphate + Adenosine 5-monophosphate + L-Histidyl-tRNA(His)  (chloroplast)
   KEGG R03655; MetaNetX MNXR145211

9. L-leucine:tRNA(Leu) ligase (AMP-forming) (R03657), EC 6.1.1.4
   Adenosine 5-triphosphate + L-Leucine + tRNA(Leu) ⇌ Diphosphate, Pyrophosphate + Adenosine 5-monophosphate + L-Leucyl-tRNA  (chloroplast)
   KEGG R03657; MetaNetX MNXR145430

10. L-phenylalanine:tRNA(Ala) ligase (AMP-forming) (R03660), EC 6.1.1.20
   Adenosine 5-triphosphate + Phenylalanine + tRNA(Phe) ⇌ Diphosphate, Pyrophosphate + Adenosine 5-monophosphate + L-Phenylalanyl-tRNA(Phe)  (chloroplast)
   KEGG R03660; MetaNetX MNXR145999

11. L-threonine:tRNA(Thr) ligase (AMP-forming) (R03663), EC 6.1.1.3
   Adenosine 5-triphosphate + L-Threonine + tRNA(Thr) ⇌ Diphosphate, Pyrophosphate + Adenosine 5-monophosphate + L-Threonyl-tRNA(Thr)  (chloroplast)
   KEGG R03663; MetaNetX MNXR146546

12. L-arginine:tRNA(Arg) ligase (AMP-forming) (R03646), EC 6.1.1.19
   Adenosine 5-triphosphate + L-Arginine + tRNA(Arg) → Diphosphate, Pyrophosphate + Adenosine 5-monophosphate + L-Arginyl-tRNA(Arg)  (chloroplast)
   Genes: At4g26300
   KEGG R03646; MetaNetX MNXR153018
   Note: Imported from aragem model, gpr from Uniprot

13. glycine:tRNA(Gly) ligase (AMP-forming) (R03654), EC 6.1.1.14
   Adenosine 5-triphosphate + Glycine + tRNA(Gly) → Diphosphate, Pyrophosphate + Adenosine 5-monophosphate + Glycyl-tRNA(Gly)  (chloroplast)
   Genes: At3g48110
   KEGG R03654; MetaNetX MNXR145097
   Note: Imported from aragem model, gpr from Uniprot

14. L-serine:tRNA(Ser) ligase (AMP-forming) (R03662), EC 6.1.1.11
   Adenosine 5-triphosphate + Serine + tRNA(Ser) → Diphosphate, Pyrophosphate + Adenosine 5-monophosphate + L-Seryl-tRNA(Ser)  (chloroplast)
   Genes: At1g11870
   KEGG R03662; MetaNetX MNXR146417
   Note: Imported from aragem model, gpr from Uniprot

15. L-lysine:tRNALys ligase (AMP-forming) (R03658), EC 6.1.1.6
   Adenosine 5-triphosphate + Lysine + tRNA(Lys) → Diphosphate, Pyrophosphate + Adenosine 5-monophosphate + L-Lysyl-tRNA  (chloroplast)
   Genes: At3g13490
   KEGG R03658; MetaNetX MNXR145483
   Note: Imported from aragem model, gpr from Uniprot

16. L-asparagine:tRNA(Asn) ligase (AMP-forming) (R03648), EC 6.1.1.22
   Adenosine 5-triphosphate + L-Asparagine + tRNA(Asn) → Diphosphate, Pyrophosphate + Adenosine 5-monophosphate + L-Asparaginyl-tRNA(Asn)  (chloroplast)
   Genes: At4g17300
   KEGG R03648; MetaNetX MNXR153028
   Note: Imported from aragem model, gpr from Uniprot

17. L-aspartate:tRNA(Asp) ligase (AMP-forming) (R05577), EC 6.1.1.12, 6.1.1.23
   Adenosine 5-triphosphate + Aspartate + tRNA(Asp) → Diphosphate, Pyrophosphate + Adenosine 5-monophosphate + L-Aspartyl-tRNA(Asp)  (chloroplast)
   Genes: At4g33760
   KEGG R05577; MetaNetX MNXR153040
   Note: Imported from aragem model, gpr from Uniprot

18. L-tyrosine:tRNA(Tyr) ligase (AMP-forming) (R02918), EC 6.1.1.1
   Adenosine 5-triphosphate + L-Tyrosine + tRNA(Tyr) → Diphosphate, Pyrophosphate + Adenosine 5-monophosphate + L-Tyrosyl-tRNA(Tyr)  (chloroplast)
   Genes: At3g02660
   KEGG R02918; MetaNetX MNXR146616
   Note: Imported from aragem model, gpr from Uniprot

19. L-proline:tRNA(Pro) ligase (AMP-forming) (R03661), EC 6.1.1.15
   Adenosine 5-triphosphate + L-Proline + tRNA(Pro) → Diphosphate, Pyrophosphate + Adenosine 5-monophosphate + L-Prolyl-tRNA(Pro)  (chloroplast)
   Genes: At5g52520
   KEGG R03661; MetaNetX MNXR146135
   Note: Imported from aragem model, gpr from Uniprot

20. L-glutamate:tRNA(Gln) ligase (AMP-forming) (R03651), EC 6.1.1.24
   Adenosine 5-triphosphate + Glutamate + tRNA(Gln) → Diphosphate, Pyrophosphate + Adenosine 5-monophosphate + L-Glutamyl-tRNA(Gln)  (chloroplast)
   KEGG R03651; MetaNetX MNXR145085
   Note: Evidence and GPR from Uniprot or BRENDA

21. Glu-tRNA(Gln):L-glutamine amido-ligase (ADP-forming) (R03905), EC 6.3.5.7
   H2O, water + Adenosine 5-triphosphate + Glutamine + L-Glutamyl-tRNA(Gln) → Adenosine 5-diphosphate + Orthophosphate + Glutamate + H+, proton + Glutaminyl-tRNA  (chloroplast)
   Genes: At3g25660
   KEGG R03905; MetaNetX MNXR145056
   Note: Evidence and GPR from Uniprot or BRENDA